Akkermansia (TobyL98/RP2_gutFBA): Valine, leucine, and isoleucine metabolism
Organism: Akkermansia muciniphila ATCC BAA-835
27 reactions and 16 genes.

reaction | equation | compartment | EC | gene rule | PMID
3-methylbutanoyl-CoA:enzyme N6-(dihydrolipoyl)lysine | dihydrolipoamide + Isovaleryl-CoA ⇌ CoA + S-(2-Methylbutanoyl)-dihydrolipoamide | cytosol | - | 349741.23.peg.1044 | -
(S)-2-methylbutanoyl-CoA:enzyme N6-(dihydrolipoyl)lysine S-(2-methylbutanoyl)transferase | 2-methylbutanoyl-CoA(4-) + dihydrolipoamide ⇌ CoA + S-(2-Methylbutanoyl)-dihydrolipoamide | cytosol | - | 349741.23.peg.1044 | -
dihydroxy-acid dehydratase (2,3-dihydroxy-3-methylbutanoate) | (R)-2,3-Dihydroxy-3-methylbutanoate → H2O + 3-methyl-2-oxobutanoate | cytosol | 4.2.1.9 | 349741.23.peg.1313 | -
3-methyl-2-oxobutanoate synthase | H+ + CoA + 3-Carboxy-3-hydroxy-4-methylpentanoate ⇌ H2O + Acetyl-CoA + 3-methyl-2-oxobutanoate | cytosol | - | (349741.23.peg.62 and 349741.6.peg.61) or 349741.23.peg.81 | -
2-oxoisovalerate dehydrogenase (acylating; 3-methyl-2-oxobutanoate) | CoA + 3-methyl-2-oxobutanoate + NAD+ → CO2 + NADH + isobutyryl-CoA(4-) | cytosol | 1.2.1.25 | - | -
2-methylpropanoyl-coa[c]:enzyme N6-(dihydrolipoyl)lysine | dihydrolipoamide + isobutyryl-CoA(4-) ⇌ CoA + S-(2-Methylpropanoyl)-dihydrolipoamide | cytosol | - | 349741.23.peg.1044 | -
valine transaminase | 2-Oxoglutarate + L-valine ⇌ L-glutamate(1-) + 3-methyl-2-oxobutanoate | cytosol | 2.6.1.42, 2.6.1.6 | 349741.23.peg.849 | -
Valine-pyruvate aminotransferase, reversible | pyruvate + L-valine ⇌ 3-methyl-2-oxobutanoate + L-alanine | cytosol | 2.6.1.66 | 349741.23.peg.1756 | -
isoleucine transaminase | 2-Oxoglutarate + L-isoleucine ⇌ L-glutamate(1-) + 3-methyl-2-oxopentanoate | cytosol | 2.6.1.42 | 349741.23.peg.849 | -
2-oxoisovalerate dehydrogenase (acylating; 3-methyl-2-oxopentanoate) | CoA + NAD+ + 3-methyl-2-oxopentanoate → 2-methylbutanoyl-CoA(4-) + CO2 + NADH | cytosol | 1.2.1, 1.2.1.25 | - | -
leucine transaminase | 2-Oxoglutarate + L-leucine ⇌ L-glutamate(1-) + 4-methyl-2-oxopentanoate | cytosol | 2.6.1.42, 2.6.1.6, 2.6.1.67 | 349741.23.peg.849 | -
citramalate synthase | H2O + Acetyl-CoA + pyruvate → H+ + CoA + (R)-2-Methylmalate | cytosol | - | 349741.23.peg.2416 | -
3-isopropylmalate dehydrogenase (EC 1.1.1.85) | NAD+ + 3-Carboxy-2-hydroxy-4-methylpentanoate ⇌ H+ + NADH + 3-Carboxy-4-methyl-2-oxopentanoate | cytosol | - | 349741.23.peg.926 | -
3-isopropylmalate dehydratase | 3-Carboxy-2-hydroxy-4-methylpentanoate ⇌ H2O + 2-Isopropylmaleate | cytosol | 4.2.1.33 | 349741.23.peg.777 and 349741.23.peg.778 | -
2-isopropylmalate hydratase | H2O + 2-Isopropylmaleate ⇌ 3-Carboxy-3-hydroxy-4-methylpentanoate | cytosol | 4.2.1.33 | 349741.23.peg.777 and 349741.23.peg.778 | -
ketol-acid reductoisomerase (2,3-dihydroxy-3-methylbutanoate) | NADP+ + (R)-2,3-Dihydroxy-3-methylbutanoate ⇌ H+ + NADPH + (S)-2-Acetolactate | cytosol | 1.1.1.383, 1.1.1.86 | 349741.23.peg.1391 | -
2-Acetolactate pyruvate-lyase (carboxylating) | Thiamine diphosphate + (S)-2-Acetolactate ⇌ pyruvate + Hydroxy ethyl Thiamin diphosphate | cytosol | 2.2.1.6 | 349741.23.peg.1956 and 349741.23.peg.955 | -
(S)-2-Aceto-2-hydroxybutanoate pyruvate-lyase (carboxylating) | 2-Oxobutanoate + Hydroxy ethyl Thiamin diphosphate ⇌ (S)-2-Aceto-2-hydroxybutanoate + Thiamine diphosphate | cytosol | - | 349741.23.peg.1956 and 349741.23.peg.955 | -
(S)-2-Aceto-2-hydroxybutanoate isomerase | (S)-2-Aceto-2-hydroxybutanoate ⇌ (R)-3-Hydroxy-3-methyl-2-oxopentanoate | cytosol | - | 349741.23.peg.1391 | -
(R)-2,3-Dihydroxy-3-methylpentanoate:NADP+ oxidoreductase | (R)-2,3-Dihydroxy-3-methylpentanoate + NADP+ ⇌ (R)-3-Hydroxy-3-methyl-2-oxopentanoate + H+ + NADPH | cytosol | - | 349741.23.peg.1391 | -
ketol-acid reductoisomerase (2-Acetolactate) | H+ + NADPH + (S)-2-Aceto-2-hydroxybutanoate ⇌ (R)-2,3-Dihydroxy-3-methylpentanoate + NADP+ | cytosol | 1.1.1.86 | 349741.23.peg.1391 | -
Dihydroxy-acid dehydratase (2,3-dihydroxy-3-methylpentanoate) | (R)-2,3-Dihydroxy-3-methylpentanoate → H2O + 3-methyl-2-oxopentanoate | cytosol | 4.2.1.9 | 349741.23.peg.1313 | -
pyruvatethiamin diphosphate acetaldehydetransferase | H+ + Thiamine diphosphate + pyruvate → CO2 + Hydroxy ethyl Thiamin diphosphate | cytosol | - | 349741.23.peg.1956 and 349741.23.peg.955 | -
Lipoamide synthase | Thiamine diphosphate + S-Acetyldihydrolipoamide → lipoamide + Hydroxy ethyl Thiamin diphosphate | cytosol | - | 349741.23.peg.1045 and 349741.23.peg.1046 | -
(S)-2-Acetolactate isomerase | (S)-2-Acetolactate ⇌ 2-Oxo-3-hydroxyisovalerate | cytosol | - | 349741.23.peg.1391 | -
ketol-acid reductoisomerase (2,3-dihydroxy-3-methylbutanoate) | NADP+ + (R)-2,3-Dihydroxy-3-methylbutanoate ⇌ H+ + NADPH + 2-Oxo-3-hydroxyisovalerate | cytosol | - | 349741.23.peg.1391 | -
Methylmalonyl-CoA decarboxylase | H+ + (S)-methylmalonyl-CoA(5-) → CO2 + Propanoyl-CoA | cytosol | 4.1.1.41, 4.1.1.9 | - | -